Cardiolipin Biosynthesis CL(20:2(11Z,14Z)/20:5(5Z,8Z,11Z,14Z,17Z)/14:0/18:4(6Z,9Z,12Z,15Z)) (SMP0251526)

Organism: Homo sapiens
Category: Metabolite Pathway / Metabolic

Description:
Cardiolipin (CL) is an important component of the inner mitochondrial membrane where it constitutes about 20% of the total lipid composition. It is essential for the optimal function of numerous enzymes that are involved in mitochondrial energy metabolism (Wikipedia). Cardiolipin biosynthesis occurs mainly in the mitochondria, but there also exists an alternative synthesis route for CDP-diacylglycerol that takes place in the endoplasmic reticulum. This second route may supplement this pathway. All membrane-localized enzymes are coloured dark green in the image. First, dihydroxyacetone phosphate (or glycerone phosphate) from glycolysis is used by the cytosolic enzyme glycerol-3-phosphate dehydrogenase [NAD(+)] to synthesize sn-glycerol 3-phosphate. Second, the mitochondrial outer membrane enzyme glycerol-3-phosphate acyltransferase esterifies an acyl-group to the sn-1 position of sn-glycerol 3-phosphate to form 1-acyl-sn-glycerol 3-phosphate (lysophosphatidic acid or LPA). Third, the enzyme 1-acyl-sn-glycerol-3-phosphate acyltransferase converts LPA into phosphatidic acid (PA or 1,2-diacyl-sn-glycerol 3-phosphate) by esterifying an acyl-group to the sn-2 position of the glycerol backbone. PA is then transferred to the inner mitochondrial membrane to continue cardiolipin synthesis. Fourth, magnesium-dependent phosphatidate cytidylyltransferase catalyzes the conversion of PA into CDP-diacylglycerol. Fifth, CDP-diacylglycerol--glycerol-3-phosphate 3-phosphatidyltransferase synthesizes phosphatidylglycerophosphate (PGP). Sixth, phosphatidylglycerophosphatase and protein-tyrosine phosphatase dephosphorylates PGP to form phosphatidylglycerol (PG). Last, cardiolipin synthase catalyzes the synthesis of cardiolipin by transferring a phosphatidyl group from a second CDP-diacylglycerol to PG. It requires a divalent metal cation cofactor.

Reactions among these elements:
1. Dihydroxyacetone phosphate + NADH => Glycerol 3-phosphate + NAD; catalyst: Glycerol-3-phosphate dehydrogenase [NAD(+)], cytoplasmic (GPD1)
2. Eicosadienoyl-CoA + Glycerol 3-phosphate => Coenzyme A + LysoPA(20:2(11Z,14Z)/0:0); catalyst: Glycerol-3-phosphate acyltransferase (GPAM)
3. LysoPA(20:2(11Z,14Z)/0:0) + Eicosapentaenoyl-CoA => Coenzyme A + PA(20:2(11Z,14Z)/20:5(5Z,8Z,11Z,14Z,17Z)); catalyst: 1-Acyl-sn-glycerol-3-phosphate acyltransferase epsilon

Proteins:
Glycerol-3-phosphate dehydrogenase [NAD(+)], cytoplasmic (GPD1, P21695); 1-Acyl-sn-glycerol-3-phosphate acyltransferase epsilon (AGPAT5, Q9NUQ2); Phosphatidate cytidylyltransferase 2 (CDS2, O95674); CDP-diacylglycerol--glycerol-3-phosphate 3-phosphatidyltransferase, mitochondrial (PGS1, Q32NB8); Phosphatidylglycerophosphatase and protein-tyrosine phosphatase 1 (PTPMT1, Q8WUK0); Cardiolipin synthase (CRLS1, Q9UJA2); Glycerol-3-phosphate acyltransferase

Genes in the diagram:
GPAM

Metabolites:
Coenzyme A; Cytidine monophosphate; Cytidine triphosphate; Dihydroxyacetone phosphate; Eicosadienoyl-CoA; Eicosapentaenoyl-CoA; Glycerol 3-phosphate; Hydrogen Ion; LysoPA(20:2(11Z,14Z)/0:0); NAD; NADH; PA(20:2(11Z,14Z)/20:5(5Z,8Z,11Z,14Z,17Z)); PG(16:0/16:0); Phosphate; Pyrophosphate; Water

References:
PMID 16678169, PMID 21173190, PMID 22409430, PMID 16460752, PMID 24549054, PMID 7772607, PMID 14702039, PMID 17974005